23973 (SBRG/Pseudomonas_putida_GEMs): Reactions with no subsystem
Organism: an organism or community that the file does not name
46 reactions and 51 genes.

- 3'-Phosphoadenylylselenate + Reduced thioredoxin → 2 H+ + Adenosine 3',5'-bisphosphate + Selenite + Oxidized thioredoxin in the cytosol. phosphoadenylyl selenate reductase thioredoxin (EC 1.8.4.8), encoded by (PP_2328 and PP_5215) or (PP_2328 and PP_5069) or (PP_2328 and PP_0510).
- Coenzyme A + S Succinyldihydrolipoamide ⇌ Dihydrolipoamide + Succinyl-CoA in the cytosol. oxoglutarate dehydrogenase dihydrolipoamide S succinyltransferase reversible (EC 2.3.1.61), encoded by PP_4188.
- 0.000223 10-Formyltetrahydrofolate [cytosol] + 0.000223 [2Fe-2S] iron-sulfur cluster [cytosol] + 0.000223 [4Fe-4S] iron-sulfur cluster [cytosol] + 0.000223 5-Methyltetrahydrofolate [cytosol] + 0.000279 Acetyl-CoA [cytosol] + 0.598267 L-Alanine [cytosol] + 0.000223 S-Adenosyl-L-methionine [cytosol] + 0.354251 L-Arginine [cytosol] + 0.158931 L-Asparagine [cytosol] + 0.284685 L-Aspartate [cytosol] + 46.9189 ATP [cytosol] + 0.000223 Biotinyl 5 AMP [cytosol] + 0.004226 Calcium [cytosol] + 0.000223 Chorismate [cytosol] + 0.004226 Chloride [cytosol] + 0.000167 Coenzyme A [cytosol] + 0.002817 Co2+ [cytosol] + 0.159783 CTP [cytosol] + 0.002817 Copper [cytosol] + 0.055652 L-Cysteine [cytosol] + 0.010804 DATP [cytosol] + 0.01721 DCTP [cytosol] + 0.017423 DGTP [cytosol] + 0.010854 DTTP [cytosol] + 0.000223 Flavin adenine dinucleotide oxidized [cytosol] + 0.00634 Fe2+ [cytosol] + 0.00634 Iron (Fe3+) [cytosol] + 0.251507 L-Glutamine [cytosol] + 0.301809 L-Glutamate [cytosol] + 0.431309 Glycine [cytosol] + 0.210704 GTP [cytosol] + 41.3974 H2O [cytosol] + 0.000223 Heme O [cytosol] + 0.126289 L-Histidine [cytosol] + 0.244551 L-Isoleucine [cytosol] + 0.158509 Potassium [cytosol] + 0.628769 L-Leucine [cytosol] + 3e-06 Lipoate (protein bound) [cytosol] + 0.180336 L-Lysine [cytosol] + 3.1e-05 Malonyl CoA [cytosol] + 0.122008 L-Methionine [cytosol] + 0.007044 Magnesium [cytosol] + 0.000223 5,10-Methylenetetrahydrofolate [cytosol] + 0.002817 Molybdate [cytosol] + 0.012699 Two disacharide linked murein units, pentapeptide crosslinked tetrapeptide (A2pm->D-ala) (middle of chain) [compartment p] + 0.003522 Sodium [cytosol] + 0.001786 Nicotinamide adenine dinucleotide [cytosol] + 4.4e-05 Nicotinamide adenine dinucleotide - reduced [cytosol] + 0.000111 Nicotinamide adenine dinucleotide phosphate [cytosol] + 0.000335 Nicotinamide adenine dinucleotide phosphate - reduced [cytosol] + 0.010567 Ammonium [cytosol] + 0.002817 Nickel [cytosol] + 0.00858 Phosphatidylethanolamine (dihexadecanoyl, n-C16:0) [cytosol] + 0.042623 Phosphatidylethanolamine (dihexadec-9enoyl, n-C16:1) [cytosol] + 0.002855 Phosphatidylethanolamine (dioctadecanoyl, n-C18:0) [cytosol] + 0.019426 Phosphatidylethanolamine (dioctadec-11-enoyl, n-C18:1) [cytosol] + 0.004743 Phosphatidylglycerol (dihexadecanoyl, n-C16:0) [cytosol] + 0.023561 Phosphatidylglycerol (dihexadec-9-enoyl, n-C16:1) [cytosol] + 0.001578 Phosphatidylglycerol (dioctadecanoyl, n-C18:0) [cytosol] + 0.010738 Phosphatidylglycerol (dioctadec-11-enoyl, n-C18:1) [cytosol] + 0.191038 L-Phenylalanine [cytosol] + 0.000223 Protoheme [cytosol] + 0.011635 Phospho 6 heptosyl 1 3 ethanolaminephosphate 2 phospho 4 heptosyl 1 5 kdo2 lipidA [cytosol] + 0.26328 L-Proline [cytosol] + 0.03327 Putrescine [cytosol] + 0.000223 Pyridoxal 5'-phosphate [cytosol] + 0.000223 Ubiquinol-8 [cytosol] + 0.000223 Riboflavin [cytosol] + 0.301274 L-Serine [cytosol] + 0.000223 Siroheme [cytosol] + 0.003522 Sulfate [cytosol] + 9.8e-05 Succinyl-CoA [cytosol] + 0.000223 5,6,7,8-Tetrahydrofolate [cytosol] + 0.256324 L-Threonine [cytosol] + 0.077592 L-Tryptophan [cytosol] + 0.135921 L-Tyrosine [cytosol] + 5.5e-05 Undecaprenyl diphosphate [cytosol] + 0.143215 UTP [cytosol] + 0.389034 L-Valine [cytosol] + 0.002817 Zinc [cytosol] → 46.7502 ADP [cytosol] + 46.7502 H+ [cytosol] + 46.7467 Phosphate [cytosol] + 0.73868 Diphosphate [cytosol]. Biomass P putida KT2440 aa DNA RNA ATP murein FA ions, no gene assigned.
- 0.000223 10-Formyltetrahydrofolate [cytosol] + 0.000223 [2Fe-2S] iron-sulfur cluster [cytosol] + 0.000223 [4Fe-4S] iron-sulfur cluster [cytosol] + 0.000223 5-Methyltetrahydrofolate [cytosol] + 0.000279 Acetyl-CoA [cytosol] + 0.000223 Adenosylcobalamin [cytosol] + 0.598267 L-Alanine [cytosol] + 0.000223 S-Adenosyl-L-methionine [cytosol] + 0.354251 L-Arginine [cytosol] + 0.158931 L-Asparagine [cytosol] + 0.284685 L-Aspartate [cytosol] + 46.9189 ATP [cytosol] + 0.000223 Bis-molybdopterin guanine dinucleotide [cytosol] + 0.000223 Biotinyl 5 AMP [cytosol] + 0.004226 Calcium [cytosol] + 0.000223 Chorismate [cytosol] + 0.004226 Chloride [cytosol] + 1.8e-05 Cardiolipin (tetratetradecanoyl, n-C14:0) [compartment p] + 0.000578 Cardiolipin (tetrahexadecanoyl, n-C16:0) [compartment p] + 0.002873 Cardiolipin (tetrahexadec-9-enoyl, n-C16:1) [compartment p] + 0.000192 Cardiolipin (tetraoctadecanoyl, n-C18:0) [compartment p] + 0.001309 Cardiolipin (tetraoctadec-11-enoyl, n-C18:1) [compartment p] + 0.000167 Coenzyme A [cytosol] + 0.002817 Co2+ [cytosol] + 0.00041 Cyclopropane phosphatidylethanolamine (dihexadec-9,10-cyclo-anoyl, n-C16:0 cyclo) [cytosol] + 0.000226 Cyclopropane phosphatidylglycerol (dihexadec-9,10-cyclo-anoyl, n-C16:0 cyclo) [cytosol] + 0.159783 CTP [cytosol] + 0.002817 Copper [cytosol] + 0.055652 L-Cysteine [cytosol] + 0.010804 DATP [cytosol] + 0.01721 DCTP [cytosol] + 0.017423 DGTP [cytosol] + 0.010854 DTTP [cytosol] + 0.000223 Flavin adenine dinucleotide oxidized [cytosol] + 0.00634 Fe2+ [cytosol] + 0.00634 Iron (Fe3+) [cytosol] + 0.251507 L-Glutamine [cytosol] + 0.301809 L-Glutamate [cytosol] + 0.431309 Glycine [cytosol] + 0.000223 Reduced glutathione [cytosol] + 0.210704 GTP [cytosol] + 41.3974 H2O [cytosol] + 0.000223 Heme O [cytosol] + 0.126289 L-Histidine [cytosol] + 0.244551 L-Isoleucine [cytosol] + 0.158509 Potassium [cytosol] + 0.628769 L-Leucine [cytosol] + 0.000223 Lipoate (protein bound) [cytosol] + 0.008696 Lipopolysacharide LPS from P putida KT2440 [extracellular space] + 0.180336 L-Lysine [cytosol] + 3.1e-05 Malonyl CoA [cytosol] + 0.122008 L-Methionine [cytosol] + 0.007044 Magnesium [cytosol] + 0.000223 5,10-Methylenetetrahydrofolate [cytosol] + 0.002817 Manganese [cytosol] + 0.002817 Molybdate [cytosol] + 0.000223 Molybdopterin guanine dinucleotide [cytosol] + 0.001979 Two linked disacharide tripeptide murein units (uncrosslinked, middle of chain) [compartment p] + 0.000326 Two disacharide linked murein units, tripeptide crosslinked tetrapeptide (A2pm->D-ala) (middle of chain) [compartment p] + 0.007917 Two linked disacharide tetrapeptide murein units (uncrosslinked, middle of chain) [compartment p] + 0.002941 Two disacharide linked murein units, tetrapeptide corsslinked tetrapeptide (A2pm->D-ala) (middle of chain) [compartment p] + 6.6e-05 Three disacharide linked murein units (tetrapeptide crosslinked tetrapeptide (A2pm->D-ala) & tetrapeptide corsslinked tetrapeptide (A2pm->D-ala)) (middle of chain) [compartment p] + 0.003522 Sodium [cytosol] + 0.001786 Nicotinamide adenine dinucleotide [cytosol] + 4.4e-05 Nicotinamide adenine dinucleotide - reduced [cytosol] + 0.000111 Nicotinamide adenine dinucleotide phosphate [cytosol] + 0.000335 Nicotinamide adenine dinucleotide phosphate - reduced [cytosol] + 0.010567 Ammonium [cytosol] + 0.002817 Nickel [cytosol] + 0.000251 Phosphatidylethanolamine (ditetradecanoyl, n-C14:0) [cytosol] + 0.007882 Phosphatidylethanolamine (dihexadecanoyl, n-C16:0) [cytosol] + 0.039155 Phosphatidylethanolamine (dihexadec-9enoyl, n-C16:1) [cytosol] + 0.002622 Phosphatidylethanolamine (dioctadecanoyl, n-C18:0) [cytosol] + 0.017845 Phosphatidylethanolamine (dioctadec-11-enoyl, n-C18:1) [cytosol] + 0.000138 Phosphatidylglycerol (ditetradecanoyl, n-C14:0) [cytosol] + 0.004354 Phosphatidylglycerol (dihexadecanoyl, n-C16:0) [cytosol] + 0.021632 Phosphatidylglycerol (dihexadec-9-enoyl, n-C16:1) [cytosol] + 0.001449 Phosphatidylglycerol (dioctadecanoyl, n-C18:0) [cytosol] + 0.009859 Phosphatidylglycerol (dioctadec-11-enoyl, n-C18:1) [cytosol] + 0.191038 L-Phenylalanine [cytosol] + 0.000223 Protoheme [cytosol] + 0.000223 Reduced pyrroloquinoline-quinone [cytosol] + 0.26328 L-Proline [cytosol] + 0.03327 Putrescine [cytosol] + 0.000223 Pyridoxal 5'-phosphate [cytosol] + 0.000223 Pyoverdine P putida specific [extracellular space] + 0.000223 Ubiquinol-8 [cytosol] + 0.000223 Riboflavin [cytosol] + 0.301274 L-Serine [cytosol] + 0.000223 Siroheme [cytosol] + 0.003522 Sulfate [cytosol] + 9.8e-05 Succinyl-CoA [cytosol] + 0.000223 5,6,7,8-Tetrahydrofolate [cytosol] + 0.000223 Tetrahydromonapterin [cytosol] + 0.000223 Thiamine diphosphate [cytosol] + 0.256324 L-Threonine [cytosol] + 0.077592 L-Tryptophan [cytosol] + 0.135921 L-Tyrosine [cytosol] + 5.5e-05 Undecaprenyl diphosphate [cytosol] + 0.143215 UTP [cytosol] + 0.389034 L-Valine [cytosol] + 0.002817 Zinc [cytosol] → 46.7502 ADP [cytosol] + 46.7502 H+ [cytosol] + 46.7467 Phosphate [cytosol] + 0.73868 Diphosphate [cytosol]. Biomass P putida KT2440 aa DNA RNA ATP murein FA ions soluble, no gene assigned.
- Ethanol + Pyrroloquinoline-quinone → Acetaldehyde + Reduced pyrroloquinoline-quinone in the compartment p. alcohol dehydrogenase forward rxn ethanol acetaldehyde (EC 1.1.1.1), encoded by PP_2674.
- 2 Hydrogen peroxide → 2 H2O + O2 in the compartment p. catalase periplasm (EC 1.11.1.6), encoded by PP_0481 or PP_2887.
- S-Adenosyl-L-methionine + Cytosine ⇌ 5-Methylcytosine + S-Adenosyl-L-homocysteine + H+ in the cytosol. cytosine 5 methyltransferase (EC 2.1.1.37), encoded by PP_3989.
- 2 H+ + Nicotinamide adenine dinucleotide - reduced + O2 + Precorrin 3 A → H2O + Nicotinamide adenine dinucleotide + Precorrin 3B in the cytosol. Precorrin 3B synthase CobG, encoded by PP_4829.
- Flavin adenine dinucleotide oxidized + H2O + D-phenylalanine → Flavin adenine dinucleotide reduced + Ammonium + Phenylpyruvate in the cytosol. D Amino acid dehydrogenase phe D (EC 1.4.99.1), encoded by PP_5270 or PP_4434 or PP_2246.
- Dihydromonapterin + H+ + Nicotinamide adenine dinucleotide - reduced → Nicotinamide adenine dinucleotide + Tetrahydromonapterin in the cytosol. Dihydromonapterin reductase, encoded by nfnB.
- 3-Dehydroquinate ⇌ 3-Dehydroshikimate + H2O in the cytosol. 3 dehydroquinate dehydratase (EC 4.2.1.10), encoded by PP_0560 or PP_3003 or PP_2407.
- Protein disulfide isomerase II (oxidized) + 2 Reduced glutathione → Protein disulfide isomerase II (reduced) + Oxidized glutathione in the compartment p. DsbCglutathione thiotransferase, encoded by PP_1469.
- Fused thiol:disulfide interchange protein (oxidized) + Reduced thioredoxin → Fused thiol:disulfide interchange protein (reduced) + Oxidized thioredoxin in the cytosol. DsbD reductase, encoded by (PP_0561 and PP_5215) or (PP_0561 and PP_0510) or (PP_0561 and PP_5069) or (PP_4235 and PP_5215) or (PP_4235 and PP_0510) or (PP_4235 and PP_5069).
- Periplasmic disulfide isomerase/thiol-disulphide oxidase (oxidized) + 2 Reduced glutathione → Periplasmic disulfide isomerase/thiol-disulphide oxidase (reduced) + Oxidized glutathione in the compartment p. DsbGglutathione thiotransferase, encoded by PP_4237.
- (S)-3-Hydroxybutanoyl-CoA ⇌ (R)-3-Hydroxybutyryl-CoA in the cytosol. 3 hydroxyacyl CoA dehydratase 3 hydroxybutanoyl CoA (EC 5.1.2.3), encoded by PP_2136.
- (R)-3-Hydroxybutyryl-CoA + H2O → (R)-3-Hydroxybutanoate + Coenzyme A + H+ in the cytosol. R hydroxy acyl CoA thioesterase C40, encoded by PP_4762.
- FMN + H+ + Nicotinamide adenine dinucleotide phosphate - reduced ⇌ Reduced FMN + Nicotinamide adenine dinucleotide phosphate in the cytosol. FMN reductase, encoded by PP_1638.
- H+ + Bicarbonate ⇌ Carbonic acid in the cytosol. carboxylic acid dissociation, encoded by PP_s0001. MetaNetX MNXR100483.
- 3-Hydroxypentoyl-CoA + Nicotinamide adenine dinucleotide → 3-Ocopentanoyl-CoA + H+ + Nicotinamide adenine dinucleotide - reduced in the cytosol. 3 hydroxyacyl CoA dehydrogenase 3 oxovaleryl CoA (EC 1.1.1.35), encoded by PP_2214 or PP_2136.
- 3-Ocopentanoyl-CoA + Coenzyme A → Acetyl-CoA + Propanoyl-CoA in the cytosol. acetyl CoA C acyltransferase 3 oxovaleryl CoA (EC 2.3.1.16), encoded by PP_2137 or PP_2215.
- Acetyl-CoA + Methionine sulfoximine → N Acetylmethionine sulfoximine + Coenzyme A + H+ in the cytosol. L_Aminoacid acyltransferase, encoded by PP_4846.
- Acetyl-CoA + L Phosphinothricin → N Acetylphosphinothricin + Coenzyme A + H+ in the cytosol. L_Phosphinothricin N_acyltransferase, encoded by PP_1924.
- 5-Hydroxyisourate + H2O ⇌ 5-Hydroxy-2-oxo-4-ureido-2,5-dihydro-1H-imidazole-5-carboxylate in the cytosol. hydroxyisourate hydrolase, encoded by PP_4285.
- 3-Oxohexanoyl-CoA + Coenzyme A → Acetyl-CoA + Butanoyl-CoA in the cytosol. 3 ketoacyl CoA thiolase (EC 2.3.1.16), encoded by PP_2137 or PP_2215.
- 3-Oxooctanoyl-CoA + Coenzyme A → Acetyl-CoA + Hexanoyl-CoA (n-C6:0CoA) in the cytosol. 3 ketoacyl CoA thiolase (EC 2.3.1.16), encoded by PP_2137 or PP_2215.
- 3-Oxodecanoyl-CoA + Coenzyme A → Acetyl-CoA + Octanoyl-CoA (n-C8:0CoA) in the cytosol. 3 ketoacyl CoA thiolase (EC 2.3.1.16), encoded by PP_2137 or PP_2215.
- 3-Oxododecanoyl-CoA + Coenzyme A → Acetyl-CoA + Decanoyl-CoA (n-C10:0CoA) in the cytosol. 3 ketoacyl CoA thiolase (EC 2.3.1.16), encoded by PP_2137 or PP_2215.
- 3-Oxotetradecanoyl-CoA + Coenzyme A → Acetyl-CoA + Dodecanoyl-CoA (n-C12:0CoA) in the cytosol. 3 ketoacyl CoA thiolase (EC 2.3.1.16), encoded by PP_2137 or PP_2215.
- 3-Oxohexadecanoyl-CoA + Coenzyme A → Acetyl-CoA + Tetradecanoyl-CoA (n-C14:0CoA) in the cytosol. 3 ketoacyl CoA thiolase (EC 2.3.1.16), encoded by PP_2137 or PP_2215.
- H2O + L-Leucine + Nicotinamide adenine dinucleotide ⇌ 4-Methyl-2-oxopentanoate + H+ + Nicotinamide adenine dinucleotide - reduced + Ammonium in the cytosol. leucine dehydrogenase (EC 1.4.1.9), encoded by PP_4617.
- ATP + Maltose → ADP + H+ + Alpha-maltose 1-phosphate in the cytosol. maltokinase, encoded by PP_4059.
- Hydrogen peroxide + H+ + Nicotinamide adenine dinucleotide - reduced → 2 H2O + Nicotinamide adenine dinucleotide in the cytosol. NADH peroxidase (EC 1.11.1.1), encoded by PP_2439 and PP_2440.
- 2-Hydroxy-2,4-pentadienoate + H2O → 4 Hydroxy 2 oxovalerate in the cytosol. 2 oxopent 4 enoate hydratase m xylene (EC 4.2.1.80), encoded by pWW0_094.
- 4 Hydroxy 2 oxovalerate → Acetaldehyde + Pyruvate in the cytosol. 4 hydroxy 2 oxopentanoate aldolase m xylene, encoded by pWW0_092.
- L-Allo-threonine ⇌ Acetaldehyde + Glycine in the cytosol. L allo Threonine Aldolase (EC 4.1.2.5), encoded by PP_0321.
- Nicotinamide adenine dinucleotide - reduced + 2 Rubredoxin oxidized ⇌ H+ + Nicotinamide adenine dinucleotide + 2 Rubredoxin reduced in the cytosol. Rubredoxin oxidoreductase reversible, encoded by PP_5371 or (PP_5315 and PP_5314).
- H2O + Nicotinamide adenine dinucleotide phosphate + Propanal → 2 H+ + Nicotinamide adenine dinucleotide phosphate - reduced + Propionate (n-C3:0) in the cytosol. Aldehyde dehydrogenase (propanal, NADP), encoded by PP_2492.
- Choline phosphate + H2O → Choline + Phosphate in the cytosol. Choline_phosphate phosphatase, encoded by PP_5130.
- Ethanolamine phosphate + H2O → Ethanolamine + Phosphate in the cytosol. Ethanolamine_phosphate phosphatase, encoded by PP_5130.
- Acetyl-ACP + Malonate → Acetate + Malonyl-[acyl-carrier protein] in the cytosol. Malonyl-ACP transferase (EC 2.3.1.187), encoded by KPN_01563. KEGG R08944; MetaNetX MNXR101328.
- Cyanide ion + Thiosulfate → Sulfite + Thiocyanate in the cytosol. Sulfurtransferase (thiosulfate), encoded by 12633_02522.
- 4-carboxylatomethylenebut-2-en-4-olide + H2O → H+ + Maleylacetate in the cytosol. CARBOXYMETHYLENEBUTENOLIDASE-RXN, encoded by 31800_02958.
- 3'-Phosphoadenylylselenate + Glutaredoxin (reduced) → Glutaredoxin (oxidized) + 2 H+ + Adenosine 3',5'-bisphosphate + Selenite in the cytosol. phosphoadenylyl selenate reductase glutaredoxin (EC 1.8.4.8), encoded by (PP_2328 and PP_2958) or (PP_2328 and PP_5054).
- Glutaredoxin (oxidized) + 2 Reduced glutathione → Glutaredoxin (reduced) + Oxidized glutathione in the cytosol. glutaredoxin reductase (EC 1.8.4.2), encoded by PP_5054 or PP_2958.
- L-Glutamate + H2O + Nicotinamide adenine dinucleotide ⇌ 2-Oxoglutarate + H+ + Nicotinamide adenine dinucleotide - reduced + Ammonium in the cytosol. glutamate dehydrogenase NAD (EC 1.4.1.2), encoded by PP_2080.
- L-Arogenate + 2-Oxoglutarate ⇌ L-Glutamate + H+ + Prephenate in the cytosol. prephenate transaminase (EC 2.6.1.57), encoded by PP_3590 or PP_1972.